Transport [c, er] in Saccharomyces cerevisiae S288C
Subsystem of The Consensus Genome-Scale Metabolic Model of Yeast (hongzhonglu/digital_cell_course), a genome-scale metabolic model of Saccharomyces cerevisiae S288C. It holds 27 reactions and 3 genes.

1. 1D-myo-inositol 1-phosphate transport
   1D-myo-inositol 1-phosphate [endoplasmic reticulum] ⇌ 1D-myo-inositol 1-phosphate [cytoplasm]
   MetaNetX MNXR101573

2. ADP transport
   ADP [cytoplasm] ⇌ ADP [endoplasmic reticulum]
   MetaNetX MNXR95484

3. ATP transport
   ATP [cytoplasm] ⇌ ATP [endoplasmic reticulum]
   MetaNetX MNXR96140

4. CO2 transport
   CO2 [cytoplasm] ⇌ CO2 [endoplasmic reticulum]
   MetaNetX MNXR96810

5. coenzyme A transport
   CoA [cytoplasm] ⇌ CoA [endoplasmic reticulum]
   MetaNetX MNXR96815

6. dolichol phosphate transport
   dolichyl phosphate [cytoplasm] ⇌ dolichyl phosphate [endoplasmic reticulum]

7. ergosta-5,6,22,24,(28)-tetraen-3beta-ol transport
   ergosta-5,7,22,24(28)-tetraen-3beta-ol [cytoplasm] ⇌ ergosta-5,7,22,24(28)-tetraen-3beta-ol [endoplasmic reticulum]
   MetaNetX MNXR97951

8. ergosterol transport
   ergosterol [endoplasmic reticulum] ⇌ ergosterol [cytoplasm]
   MetaNetX MNXR97950

9. H+ diffusion
   H+ [cytoplasm] ⇌ H+ [endoplasmic reticulum]
   MetaNetX MNXR100765

10. hexacosanoyl-CoA transport
   hexacosanoyl-CoA [cytoplasm] ⇌ hexacosanoyl-CoA [endoplasmic reticulum]
   MetaNetX MNXR124347

11. mannan transport
   mannan [cytoplasm] ⇌ mannan [endoplasmic reticulum]
   MetaNetX MNXR101396

12. NADP(+) transport
   NADP(+) [cytoplasm] ⇌ NADP(+) [endoplasmic reticulum]
   MetaNetX MNXR101896

13. NADPH transport
   NADPH [cytoplasm] ⇌ NADPH [endoplasmic reticulum]
   MetaNetX MNXR101894

14. O2 transport
   oxygen [cytoplasm] ⇌ oxygen [endoplasmic reticulum]
   MetaNetX MNXR102090

15. palmitoyl-CoA transport
   palmitoyl-CoA [cytoplasm] ⇌ palmitoyl-CoA [endoplasmic reticulum]
   MetaNetX MNXR103046

16. squalene transport
   squalene [cytoplasm] ⇌ squalene [endoplasmic reticulum]
   MetaNetX MNXR104530

17. squalene-2,3-epoxide transport
   (S)-2,3-epoxysqualene [endoplasmic reticulum] ⇌ (S)-2,3-epoxysqualene [cytoplasm]
   MetaNetX MNXR104505

18. tetracosanoyl-CoA transport
   tetracosanoyl-CoA [cytoplasm] ⇌ tetracosanoyl-CoA [endoplasmic reticulum]
   MetaNetX MNXR137463

19. water diffusion
   H2O [cytoplasm] ⇌ H2O [endoplasmic reticulum]
   Genes: AQY2 or AQY1
   MetaNetX MNXR98641

20. long-chain base transport
   long-chain base backbone [endoplasmic reticulum] → long-chain base backbone [cytoplasm]
   Note: pseudo-reaction part of the SLIMEr formalism (PR #112); units in mg/gDWh

21. long-chain base phosphate transport
   long-chain base phosphate backbone [endoplasmic reticulum] → long-chain base phosphate backbone [cytoplasm]
   Note: pseudo-reaction part of the SLIMEr formalism (PR #112); units in mg/gDWh

22. Putative sulfate transporter YPR003C
   sulphate [cytoplasm] ⇌ sulphate [endoplasmic reticulum]
   Genes: YPR003C
   Note: added after new annotation (PR #142)

23. acetate transport
   acetate [cytoplasm] ⇌ acetate [endoplasmic reticulum]
   MetaNetX MNXR95431
   Note: added after Gapfilling (PR #185); rhea:27814; unknown transporter

24. O-phosphoethanolamine transport
   H+ [cytoplasm] + O-phosphoethanolamine [cytoplasm] ⇌ H+ [endoplasmic reticulum] + O-phosphoethanolamine [endoplasmic reticulum]
   MetaNetX MNXR135002
   Note: added after Gapfilling (PR #185); seed:rxn05716; unknown transporter

25. UMP transport
   UMP [cytoplasm] ⇌ UMP [endoplasmic reticulum]
   MetaNetX MNXR105127
   Note: added after Gapfilling (PR #185); rhea:27926; unknown transporter

26. glutathione transport
   glutathione [cytoplasm] ⇌ glutathione [endoplasmic reticulum]
   MetaNetX MNXR100449
   Note: added after Gapfilling (PR #185); seed:rxn08677; unknown transporter

27. UDP-D-glucose transport
   UDP-D-glucose [cytoplasm] ⇌ UDP-D-glucose [endoplasmic reticulum]
   MetaNetX MNXR105071
   Note: added after Gapfilling (PR #185); seed:rxn09353; unknown transporter